A KEGG organism pathway
Organism: Ralstonia solanacearum UY031 (Prokaryotes > Bacteria > Betaproteobacteria > Ralstonia)
The steps and any description are KEGG's general ones. This genome's genes are matched to them by orthology.
Only part of this genome's gene assignments is listed here.

## Reactions
* Chloroacetaldehyde => Chloroacetic acid. Chloroacetaldehyde + NAD+ + H2O <=> Chloroacetic acid + NADH + H+ (R05286, EC 1.2.1.3). Catalysed by aldehyde dehydrogenase (NAD+): ald (RSUY_18980), puuC_2 (RSUY_24330), puuC_3 (RSUY_42130).
* Chloroacetic acid => Glycolate. Chloroacetic acid + H2O <=> Glycolate + Hydrochloric acid (R05287, EC 3.8.1.2, 3.8.1.3). Catalysed by 2-haloacid dehalogenase: RSUY_17990, RSUY_42120; haloacetate dehalogenase: RSUY_30270.
* trans-3-Chloro-2-propene-1-ol => trans-3-Chloroallyl aldehyde. trans-3-Chloro-2-propene-1-ol + NAD+ <=> trans-3-Chloroallyl aldehyde + NADH + H+ (R05233, EC 1.1.1.1). Catalysed by S-(hydroxymethyl)glutathione dehydrogenase / alcohol dehydrogenase: flhA (RSUY_26470); alcohol dehydrogenase, propanol-preferring: RSUY_03270, adhA_2 (RSUY_22150).
* trans-3-Chloroallyl aldehyde => trans-3-Chloroacrylic acid. trans-3-Chloroallyl aldehyde + H2O <=> trans-3-Chloroacrylic acid + 2 H+ (R05237, EC 1.2.1.3). Catalysed by aldehyde dehydrogenase (NAD+): ald, puuC_2, puuC_3.
* cis-3-Chloro-2-propene-1-ol => cis-3-Chloroallyl aldehyde. cis-3-Chloro-2-propene-1-ol + NAD+ <=> cis-3-Chloroallyl aldehyde + NADH + H+ (R05234, EC 1.1.1.1). Catalysed by S-(hydroxymethyl)glutathione dehydrogenase / alcohol dehydrogenase: flhA; alcohol dehydrogenase, propanol-preferring: RSUY_03270, adhA_2.
* cis-3-Chloroallyl aldehyde => cis-3-Chloroacrylic acid. cis-3-Chloroallyl aldehyde + H2O <=> cis-3-Chloroacrylic acid + 2 H+ (R05238, EC 1.2.1.3). Catalysed by aldehyde dehydrogenase (NAD+): ald, puuC_2, puuC_3.

The pathway described above: Chloroalkane and chloroalkene degradation - Ralstonia solanacearum UY031
KEGG pathway rsy00625
Class: Metabolism > Xenobiotics biodegradation and metabolism
